gluconeogenesis III in Streptococcus sp. M143
Subsystem of Generated by homology with MetaCyc database (JunGeng/Microbiota-D3), a genome-scale metabolic model of Streptococcus sp. M143. It holds 8 reactions and 8 genes.

1. 2,3-bisphosphoglycerate-dependent phosphoglycerate mutase (RXN-15513), EC 5.4.2.11
   2-phospho-D-glycerate ⇌ 3-phospho-D-glycerate  (system)
   Genes: WP_000240121.1

2. phosphoglycerate kinase;3-phosphoglycerate kinase (PHOSGLYPHOS-RXN), EC 2.7.2.3
   ATP + 3-phospho-D-glycerate ⇌ ADP + 3-phospho-D-glyceroyl-phosphate  (system)
   Genes: WP_001096778.1

3. glyceraldehyde-3-phosphate dehydrogenase;NAD-dependent glyceraldehyde-3-phosphate dehydrogenase;NAD+-dependent glyceraldehyde-3-phosphate dehydrogenase;glyceraldehyde 3-phosphate dehydrogenase (GAPOXNPHOSPHN-RXN), EC 1.2.1.12
   D-glyceraldehyde 3-phosphate + NAD+ + phosphate ⇌ 3-phospho-D-glyceroyl-phosphate + NADH + H+  (system)
   Genes: WP_000260669.1

4. fructose-bisphosphate aldolase;fructose-1,6-bisphosphate aldolase;D-fructose-1,6-bisphosphate D-glyceraldehyde-3-phosphate-lyase (glycerone-phosphate-forming);fructose bisphosphate aldolase;D-fructose 1,6-bisphosphate aldolase (F16ALDOLASE-RXN), EC 4.1.2.13
   beta-D-fructose 1,6-bisphosphate ⇌ glycerone phosphate + D-glyceraldehyde 3-phosphate  (system)
   Genes: WP_001019005.1

5. triose phosphate isomerase;D-glyceraldehyde-3-phosphate aldose-ketose-isomerase;triosephosphate isomerase;triose-phosphate isomerase (TRIOSEPISOMERIZATION-RXN), EC 5.3.1.1
   D-glyceraldehyde 3-phosphate ⇌ glycerone phosphate  (system)
   Genes: WP_000087899.1

6. enolase;phosphoglycerate enolase;phosphopyruvate hydratase (2PGADEHYDRAT-RXN), EC 4.2.1.11
   2-phospho-D-glycerate ⇌ phosphoenolpyruvate + H2O  (system)
   Genes: WP_000022821.1

7. pyruvate carboxylase (PYRUVATE-CARBOXYLASE-RXN), EC 6.4.1.1
   ATP + hydrogencarbonate + pyruvate → ADP + oxaloacetate + H+ + phosphate  (system)
   Genes: WP_000488662.1

8. phosphohexose isomerase;phosphoglucose isomerase;glucose-6-phosphate isomerase;Glucose-6-phosphate isomerase;glucose 6-phosphate isomerase (PGLUCISOM-RXN), EC 5.3.1.9
   D-glucose-6-phosphate ⇌ beta-D-fructofuranose 6-phosphate  (system)
   Genes: WP_000018244.1